Phospholipid Biosynthesis CL(15:0/15:1(11Z)/16:1(9Z)/20:1(11Z)) (PW760791)

Organism: Escherichia coli
Category: Metabolic

Summary
Phospholipids are membrane components in E. coli. The major phospholipids of E. coli are phosphatidylethanolamine, phosphatidylglycerol and cardiolipin. All phospholipids contain sn-glycerol-3-phosphate esterified with fatty acids at the sn-1 and sn-2 positions. The reaction starts from a glycerone phosphate (dihydroxyacetone phosphate) produced in glycolysis. The glycerone phosphate is transformed to a sn-glycerol 3-phosphate (glycerol 3 phosphate) by NADPH driven glycerol-3-phosphate dehydrogenase. Sn-glycerol 3-phosphate is transformed to a 1-acyl-sn-glycerol 3-phosphate(1-oleyl-2-lyso-phosphatidate , 1-palmitoylglycerol 3-phosphate , 1-stearoyl-sn-glycerol 3-phosphate). This can be achieve by a sn-glycerol-3-phosphate 1-0-acyltransferase that interacts either with a long-chain acyl-CoA or with an acyl-[acp]. The 1-acyl-sn-glycerol 3-phosphate is transformed into a 1,2-diacyl-sn-glycerol 3-phosphate through a 1-acylglycerol-3-phosphate O-acyltransferase. This compound is then converted into a CPD-diacylglycerol through a CTP (phosphatidate cytididyltransferase. CPD-diacylglycerol can be transformed either to a L-1-phosphatidylserine or a L-1-phosphatidylglycerol-phosphate through a phosphatidylserine synthase or a phosphatidylglycerophosphate synthase respectively. The L-1-phosphatidylserine transforms into L-1-phosphatidylethanolamine through a phosphatidylserine decarboxylase, o the other hand L-1-phosphatidylglycerol-phosphate gets transformed into a L-1-phosphatidyl-glycerol through a phosphatidylglycerophosphatase. These 2 products combines produce a cardiolipin and a ethanolamine. The L-1 phosphatidyl-glycerol can also interact with cardiolipin synthase resulting in a glycerol and a cardiolipin.

Metabolites
NADP; NADPH

References
PMID 26443744